One subsystem of blankName (saracardoso/Metabolic_Models), a genome-scale metabolic model of Homo sapiens: 8 reactions and 40 genes.

reaction | equation | compartment | EC | gene rule | PMID
MAR07598 | 2-acyl-1-alkyl-sn-glycero-3-phosphate + H2O → 1-alkyl-2-acylglycerol + Pi | cytosol | 3.1.3.4 | PLPP1 or LPIN2 or PLPPR2 or PLPPR4 or PLPPR3 or LPIN3 or LPIN1 or PLPP2 or PLPP5 or PLPP3 or PLPP4 | -
MAR07600 | 1-alkyl-2-acylglycerol + CDP-choline → 1-radyl-2-acyl-sn-glycero-3-phosphocholine + CMP + H+ | cytosol | 2.7.8.2 | CHPT1 or CEPT1 | -
MAR07615 | 1-radyl-2-acyl-sn-glycero-3-phosphocholine + H2O → 1-organyl-2-lyso-sn-glycero-3-phosphocholine + H+ + fatty acid pool | cytosol | 3.1.1.4 | PLA2G10 or PLA2G3 or PLA2G4C or PLA2G4A or PLA2G2D or PLA2G12A or PLA2G5 or PLA2G12B or PLA2G2F or PLA2G4D or PLB1 or PLA2G4F or JMJD7-PLA2G4B or PLA2G1B or PLAAT3 or PLA2G6 or PLA2G2C or PLA2G4E or PLA2G2A or PLA2G2E or PLA2G4B | - Closed in the default model.
MAR07614 | 1-organyl-2-lyso-sn-glycero-3-phosphocholine + acyl-CoA pool → 1-radyl-2-acyl-sn-glycero-3-phosphocholine + CoA | cytosol | 2.3.1.23 | LPCAT2 or LPCAT3 or LPCAT1 or LPCAT4 | - Closed in the default model.
MAR07610 | 1-alkyl-2-acetyl-sn-glycerol + CDP-choline ⇌ 2-acetyl-1-alkyl-sn-glycero-3-phosphocholine + CMP + H+ | cytosol | 2.7.8.2 | CHPT1 or CEPT1 | -
fatty acyl-CoA reduction | 2 H+ + 2 NADPH + acyl-CoA pool → CoA + 2 NADP+ + Hydroxy Alkyl Chain | peroxisome | - | FAR2 or FAR1 | -
MAR07602 | 1-(1-alkenyl)-sn-glycero-3-phosphoethanolamine + acyl-CoA pool → CoA + O-1-alk-1-enyl-2-acyl-sn-glycero-3-phosphoethanolamine | cytosol | 2.3.1.23 | LPCAT2 or LPCAT3 or LPCAT1 or LPCAT4 | - Closed in the default model.
MAR07603 | H2O + O-1-alk-1-enyl-2-acyl-sn-glycero-3-phosphoethanolamine → 1-(1-alkenyl)-sn-glycero-3-phosphoethanolamine + H+ + fatty acid pool | cytosol | 3.1.1.4 | PLA2G10 or PLA2G3 or PLA2G4C or PLA2G4A or PLA2G2D or PLA2G12A or PLA2G5 or PLA2G12B or PLA2G2F or PLA2G4D or PLB1 or PLA2G4F or JMJD7-PLA2G4B or PLA2G1B or PLAAT3 or PLA2G6 or PLA2G2C or PLA2G4E or PLA2G2A or PLA2G2E or PLA2G4B | - Closed in the default model.

Genes: PLPP1, LPIN2, PLPPR2, PLPPR4, PLPPR3, LPIN3, LPIN1, PLPP2, PLPP5, PLPP3, PLPP4, CHPT1, CEPT1, LPCAT2, LPCAT3, LPCAT1, LPCAT4, PLA2G10, PLA2G3, PLA2G4C, PLA2G4A, PLA2G2D, PLA2G12A, PLA2G5, PLA2G12B, PLA2G2F, PLA2G4D, PLB1, PLA2G4F, JMJD7-PLA2G4B, PLA2G1B, PLAAT3, PLA2G6, PLA2G2C, PLA2G4E, PLA2G2A, PLA2G2E, PLA2G4B, FAR2, FAR1

Subsystem: Ether lipid metabolism